AGORA2 Escherichia coli O32 H37 str P4: Galactose metabolism
Organism: Escherichia coli O32 H37 str P4
10 reactions and 10 genes.

1. galactonate dehydratase, EC 4.2.1.6
   D-Galactonate => 2-Dehydro-3-deoxy-D-galactonate + H2O  (cytosol)
   Genes: UWO_RS13325

2. 2-dehydro-3-deoxygalactonokinase, EC 2.7.1.58
   2-Dehydro-3-deoxy-D-galactonate + ATP => 2-Dehydro-3-deoxy-D-galactonate 6-phosphate + ADP + H+  (cytosol)
   Genes: UWO_RS13315

3. 2-dehydro-3-deoxy-6-phosphogalactonate aldolase, EC 4.1.2.21
   2-Dehydro-3-deoxy-D-galactonate 6-phosphate <=> Glyceraldehyde 3-phosphate + Pyruvate  (cytosol)
   Genes: UWO_RS13320

4. Tagatose-bisphosphate aldolase, EC 4.1.2.40
   D-Tagatose 1,6-biphosphate <=> Dihydroxyacetone phosphate + Glyceraldehyde 3-phosphate  (cytosol)
   Genes: UWO_RS14030

5. b-galactosidase, EC 3.2.1.23
   H2O + Lactose => D-Galactose + D-glucose  (cytosol)
   Genes: UWO_RS12125

6. Galactokinase, EC 2.7.1.6
   ATP + D-Galactose => ADP + D-galactopyranose 1-phosphate + H+  (cytosol)
   Genes: UWO_RS18890

7. Galactose-1-Phosphate Uridylyltransferase, EC 2.7.7.10, 2.7.7.64
   D-galactopyranose 1-phosphate + H+ + UTP <=> Diphosphate + UDP-D-galactose(2-)  (cytosol)
   Genes: UWO_RS18895

8. UDPglucose 4-Epimerase, EC 5.1.3.2
   UDPglucose <=> UDP-D-galactose(2-)  (cytosol)
   Genes: UWO_RS18900

9. UDPglucose-Hexose-1-Phosphate Uridylyltransferase, EC 2.7.7.12
   D-galactopyranose 1-phosphate + UDPglucose <=> D-Glucose 1-phosphate + UDP-D-galactose(2-)  (cytosol)

10. UTP-Glucose-1-Phosphate Uridylyltransferase, EC 2.7.7.9
   D-Glucose 1-phosphate + H+ + UTP <=> Diphosphate + UDPglucose  (cytosol)
   Genes: UWO_RS10570 or UWO_RS21205

Genes: UWO_RS13315, UWO_RS13320, UWO_RS13325, UWO_RS18890, UWO_RS18895, UWO_RS10570, UWO_RS21205, UWO_RS12125, UWO_RS14030, UWO_RS18900